Methionine Metabolism in Kurthia senegalensis type strain JC8E
Subsystem of EMBL GEMs Kurthia senegalensis type strain JC8E, a genome-scale metabolic model of Kurthia senegalensis type strain JC8E. It holds 20 reactions and 11 genes.
The model file names no subsystems; reactions are grouped by the subsystem or pathway that their identifiers have in BiGG, VMH, KEGG or MetaCyc, so a group may be only a fragment of its pathway.

reaction | equation | compartment | EC | gene rule | PMID
AHCi: Adenosylhomocysteinase | S-Adenosyl-L-homocysteine + H2O ⇌ Adenosine + L-Homocysteine | cytosol | 3.3.1.1 | - | -
METS: Methionine synthase | 5-Methyltetrahydrofolate + L-Homocysteine → H+ + L-Methionine + 5,6,7,8-Tetrahydrofolate | cytosol | 2.1.1.13 | WP_010305162.1 or WP_010308934.1 | -
METAT: Methionine adenosyltransferase | ATP + H2O + L-Methionine → S-Adenosyl-L-methionine + Phosphate + Diphosphate | cytosol | 2.5.1.6 | WP_010303912.1 | -
METGL: Methionine g lyase | H2O + L-Methionine → 2-Oxobutanoate + Ammonium + Methanethiol | cytosol | 4.4.1.11 | WP_010301268.1 | -
METOX1s: Methionine oxidation (spontaneous) | Hydrogen peroxide + L-Methionine → H2O + L-Methionine Sulfoxide | cytosol | - | none (spontaneous) | -
METSOXR1: L-methionine-S-oxide reductase | L-Methionine Sulfoxide + Reduced thioredoxin → H2O + L-Methionine + Oxidized thioredoxin | cytosol | 1.8.4.14 | WP_010300881.1 | -
METOX2s: Methionine oxidation 2 (spontaneous) | Hydrogen peroxide + L-Methionine → H2O + L-methionine-R-sulfoxide | cytosol | - | none (spontaneous) | -
METSOXR2: L-methionine-R-sulfoxide reductase | L-methionine-R-sulfoxide + Reduced thioredoxin → H2O + L-Methionine + Oxidized thioredoxin | cytosol | 1.8.4.14 | WP_010300881.1 | -
METS_1: METS | 5-Methyltetrahydrofolate + L-Homocysteine → L-Methionine + 5,6,7,8-Tetrahydrofolate | cytosol | 2.1.1.13 | WP_010308934.1 | -
AHCYSNS: S-adenosylhomocysteine nucleosidase | S-Adenosyl-L-homocysteine + H2O → Adenine + S-Ribosyl-L-homocysteine | cytosol | 3.2.2.9 | WP_010303475.1 | -
RHCCE: S-ribosylhomocysteine cleavage enzyme | S-Ribosyl-L-homocysteine → 4,5-dihydroxy-2,3-pentanedione + L-Homocysteine | cytosol | 4.4.1.21 | WP_010303064.1 | -
DHPTDCs: 4,5-dihydroxy-2,3-pentanedione cyclization (spontaneous) | 4,5-dihydroxy-2,3-pentanedione → H2O + 4-hydroxy-5-methyl-3(2H)-furanone | cytosol | - | none (spontaneous) | -
HSERTA: Homoserine O trans acetylase | Acetyl-CoA + L-Homoserine ⇌ CoA + O Acetyl L homoserine | cytosol | 2.3.1.31 | WP_010300688.1 or WP_010302825.1 | -
AHSERL2: O acetylhomoserine  thiol  lyase | Hydrogen sulfide + O Acetyl L homoserine → Acetate + H+ + L-Homocysteine | cytosol | 2.5.1.49 | WP_010302825.1 | -
HSST: Homoserine O-succinyltransferase | L-Homoserine + Succinyl-CoA → CoA + O-Succinyl-L-homoserine | cytosol | 2.3.1.46 | WP_010300688.1 | -
SHSL1: O-succinylhomoserine lyase (L-cysteine) | L-Cysteine + O-Succinyl-L-homoserine → L-Cystathionine + H+ + Succinate | cytosol | 2.5.1.48 | WP_010302825.1 | -
CYSTL: Cystathionine b-lyase | L-Cystathionine + H2O → L-Homocysteine + Ammonium + Pyruvate | cytosol | 4.4.1.8 | WP_010306517.1 | -
SHSL2: O succinylhomoserine lyase  H2S | Hydrogen sulfide + O-Succinyl-L-homoserine → L-Homocysteine + Succinate | cytosol | 2.5.1.-, 2.5.1.48 | WP_026022478.1 | -
SHSL2r: O-succinylhomoserine lyase (H2S) | Hydrogen sulfide + O-Succinyl-L-homoserine → H+ + L-Homocysteine + Succinate | cytosol | 2.5.1.48 | WP_010302825.1 | -
SHSL4r: O succinylhomoserine lyase  elimination   reversible | H2O + O-Succinyl-L-homoserine → 2-Oxobutanoate + H+ + Ammonium + Succinate | cytosol | 4.2.99.9 | WP_026022478.1 | -

Genes: WP_010303475.1, WP_010302825.1, WP_010306517.1, WP_010300688.1, WP_010303912.1, WP_010301268.1, WP_010305162.1, WP_010308934.1, WP_010300881.1, WP_010303064.1, WP_026022478.1